One subsystem of Limosilactobacillus_mucosae_MAG_01_testmultiplegenomes (TheMEMOLab/SalmonMicrobialGenomeAtlas_SMGA), a genome-scale metabolic model of Limosilactobacillus mucosae: 91 reactions and 32 genes.

1. 1,2 diacylglycerol transport (extracellular to cytoplasm, n-C18:0)
   1,2-Diacyl-sn-glycerol (dioctadecanoyl, n-C18:0) [extracellular space] => 1,2-Diacyl-sn-glycerol (dioctadecanoyl, n-C18:0) [cytosol]

2. 4-Hydroxybenzoate transport via proton symport
   4-hydroxybenzoate [extracellular space] + H+ [extracellular space] <=> 4-hydroxybenzoate [cytosol] + H+ [cytosol]

3. Acetaldehyde Reversible Transport
   Acetaldehyde [extracellular space] <=> Acetaldehyde [cytosol]

4. N-Acetyl-D-glucosamine transport via PEP:Pyr PTS
   N-acetyl-D-glucosamine [extracellular space] + Phosphoenolpyruvate [cytosol] => N-acetyl-D-glucosamine 6-phosphate(2-) [cytosol] + Pyruvate [cytosol]
   Genes: Limosilactobacillus_mucosae_MAG_01__testmultiplegenomes.RAST.CDS.355

5. acetate transporter
   Acetate [extracellular space] <=> Acetate [cytosol]

6. Transport of S-adenosyl-L-homocysteine, secretion
   S-Adenosyl-L-homocysteine [cytosol] => S-Adenosyl-L-homocysteine [extracellular space]

7. L-Alanine Reversible Transport via Proton Symport
   L-alanine [extracellular space] + H+ [extracellular space] <=> L-alanine [cytosol] + H+ [cytosol]

8. AMP transport in via proton symport, irreversible
   AMP [extracellular space] + H+ [extracellular space] => AMP [cytosol] + H+ [cytosol]

9. arbutin transport via PEP:Pyr PTS
   Arbutin [extracellular space] + Phosphoenolpyruvate [cytosol] => Arbutin 6-phosphate [cytosol] + Pyruvate [cytosol]
   Genes: Limosilactobacillus_mucosae_MAG_01__testmultiplegenomes.RAST.CDS.355

10. L arginine transport in via proton symport
   L-arginine [extracellular space] + H+ [extracellular space] => L-arginine [cytosol] + H+ [cytosol]

11. Y+Lat2 Utilized Transport
   L-arginine [extracellular space] + Ornithine [cytosol] <=> L-arginine [cytosol] + Ornithine [extracellular space]
   Genes: Limosilactobacillus_mucosae_MAG_01__testmultiplegenomes.RAST.CDS.85

12. L-aspartate reversible transport via proton symport
   L-aspartate [extracellular space] + H+ [extracellular space] <=> L-aspartate [cytosol] + H+ [cytosol]

13. Biotin transport via ABC system
   ATP [cytosol] + Biotin [extracellular space] + H2O [cytosol] => ADP [cytosol] + Biotin [cytosol] + H+ [cytosol] + phosphate [cytosol]
   Genes: Limosilactobacillus_mucosae_MAG_01__testmultiplegenomes.RAST.CDS.185

14. Benzamide transport via proton symport
   Benzamide [extracellular space] + H+ [extracellular space] <=> Benzamide [cytosol] + H+ [cytosol]

15. beta-glucuronidase reaction product export Benzoate
   benzoate [cytosol] => benzoate [extracellular space]

16. Calcium transport via proton antiport, irreversible
   calcium(2+) [extracellular space] + H+ [cytosol] => calcium(2+) [cytosol] + H+ [extracellular space]

17. cadmium transport out via ABC system, EC 3.6.3.3, 3.6.3.46
   ATP [cytosol] + Cadmium [cytosol] + H2O [cytosol] => ADP [cytosol] + Cadmium [extracellular space] + H+ [cytosol] + phosphate [cytosol]
   Genes: Limosilactobacillus_mucosae_MAG_01__testmultiplegenomes.RAST.CDS.658 or Limosilactobacillus_mucosae_MAG_01__testmultiplegenomes.RAST.CDS.92 or Limosilactobacillus_mucosae_MAG_01__testmultiplegenomes.RAST.CDS.440

18. choline transport via ABC system
   ATP [cytosol] + Choline [extracellular space] + H2O [cytosol] => ADP [cytosol] + Choline [cytosol] + H+ [cytosol] + phosphate [cytosol]
   Genes: Limosilactobacillus_mucosae_MAG_01__testmultiplegenomes.RAST.CDS.292 or Limosilactobacillus_mucosae_MAG_01__testmultiplegenomes.RAST.CDS.294 or Limosilactobacillus_mucosae_MAG_01__testmultiplegenomes.RAST.CDS.293 or Limosilactobacillus_mucosae_MAG_01__testmultiplegenomes.RAST.CDS.291

19. Choline ABC transport
   ATP [cytosol] + Choline sulfate [extracellular space] + H2O [cytosol] => ADP [cytosol] + Choline sulfate [cytosol] + H+ [cytosol] + phosphate [cytosol]
   Genes: Limosilactobacillus_mucosae_MAG_01__testmultiplegenomes.RAST.CDS.294

20. chorismate transport in/out via proton symport
   chorismate [extracellular space] + H+ [extracellular space] <=> chorismate [cytosol] + H+ [cytosol]

21. Chloride/proton antiport
   2 Chloride [extracellular space] + H+ [cytosol] <=> 2 Chloride [cytosol] + H+ [extracellular space]
   Genes: Limosilactobacillus_mucosae_MAG_01__testmultiplegenomes.RAST.CDS.690

22. CO2 Transporter via Diffusion
   CO2 [extracellular space] <=> CO2 [cytosol]

23. cobalt transport in/out via permease (no H+)
   Co2+ [cytosol] <=> Co2+ [extracellular space]
   Genes: Limosilactobacillus_mucosae_MAG_01__testmultiplegenomes.RAST.CDS.26

24. L-cysteine reversible transport via proton symport
   L-cysteine [extracellular space] + H+ [extracellular space] <=> L-cysteine [cytosol] + H+ [cytosol]

25. D-Alanine Transport via Proton Symport
   D-alanine [extracellular space] + H+ [extracellular space] <=> D-alanine [cytosol] + H+ [cytosol]
   Genes: Limosilactobacillus_mucosae_MAG_01__testmultiplegenomes.RAST.CDS.89 or Limosilactobacillus_mucosae_MAG_01__testmultiplegenomes.RAST.CDS.89

26. M-diaminopimelic acid ABC transport
   meso-2,6-Diaminoheptanedioate [extracellular space] + ATP [cytosol] + H2O [cytosol] => meso-2,6-Diaminoheptanedioate [cytosol] + ADP [cytosol] + H+ [cytosol] + phosphate [cytosol]

27. d_Serine transport via proton symport
   H+ [extracellular space] + D-serine [extracellular space] <=> H+ [cytosol] + D-serine [cytosol]
   Genes: Limosilactobacillus_mucosae_MAG_01__testmultiplegenomes.RAST.CDS.89

28. D-Lactate Transport via Proton Symport
   H+ [extracellular space] + D-lactate [extracellular space] <=> H+ [cytosol] + D-lactate [cytosol]

29. ethanol reversible transport via proton symport
   Ethanol [extracellular space] + H+ [extracellular space] <=> Ethanol [cytosol] + H+ [cytosol]

30. iron (III) transport via ABC system, EC 3.6.3.30
   ATP [cytosol] + Fe3+ [extracellular space] + H2O [cytosol] => ADP [cytosol] + Fe3+ [cytosol] + H+ [cytosol] + phosphate [cytosol]

31. Folate Transport via Proton Symport
   Folate [extracellular space] + H+ [extracellular space] <=> Folate [cytosol] + H+ [cytosol]

32. D-fructose transport via PEP:Pyr PTS
   D-Fructose [extracellular space] + Phosphoenolpyruvate [cytosol] => D-Fructose 1-phosphate [cytosol] + Pyruvate [cytosol]
   Genes: Limosilactobacillus_mucosae_MAG_01__testmultiplegenomes.RAST.CDS.355

33. Galactitol transport via PEP:Pyr PTS
   galactitol [extracellular space] + Phosphoenolpyruvate [cytosol] => Galactitol 1-phosphate [cytosol] + Pyruvate [cytosol]
   Genes: Limosilactobacillus_mucosae_MAG_01__testmultiplegenomes.RAST.CDS.355

34. D-glucosamine transport via PEP:Pyr PTS
   D-Glucosamine [extracellular space] + Phosphoenolpyruvate [cytosol] => D-Glucosamine 6-phosphate [cytosol] + Pyruvate [cytosol]
   Genes: Limosilactobacillus_mucosae_MAG_01__testmultiplegenomes.RAST.CDS.355

35. D-glucose transport via PEP:Pyr PTS
   D-glucose [extracellular space] + Phosphoenolpyruvate [cytosol] => D-Glucose 6-phosphate [cytosol] + Pyruvate [cytosol]
   Genes: Limosilactobacillus_mucosae_MAG_01__testmultiplegenomes.RAST.CDS.355 or Limosilactobacillus_mucosae_MAG_01__testmultiplegenomes.RAST.CDS.354

36. L-glutamate transport via proton symport, reversible
   L-glutamate [extracellular space] + H+ [extracellular space] <=> L-glutamate [cytosol] + H+ [cytosol]

37. Glycerol Transport via Channel
   Glycerol [cytosol] <=> Glycerol [extracellular space]
   Genes: Limosilactobacillus_mucosae_MAG_01__testmultiplegenomes.RAST.CDS.576

38. Glycine Reversible Transport via Proton Symport
   Glycine [extracellular space] + H+ [extracellular space] <=> Glycine [cytosol] + H+ [cytosol]
   Genes: Limosilactobacillus_mucosae_MAG_01__testmultiplegenomes.RAST.CDS.89

39. guanosine transport in via proton symport
   Guanosine [extracellular space] + H+ [extracellular space] => Guanosine [cytosol] + H+ [cytosol]

40. oxidized glutathione irreversible uniport
   Oxidized glutathione [extracellular space] => Oxidized glutathione [cytosol]

41. H2O Transport via Diffusion
   H2O [extracellular space] <=> H2O [cytosol]

42. Heme transport via ABC system, EC 3.6.3.41
   ATP [cytosol] + H2O [cytosol] + Protoheme [extracellular space] => ADP [cytosol] + H+ [cytosol] + Protoheme [cytosol] + phosphate [cytosol]

43. Mercury (Hg+2) ABC transporter
   ATP [cytosol] + H2O [cytosol] + Hg2+ [cytosol] => ADP [cytosol] + H+ [cytosol] + Hg2+ [extracellular space] + phosphate [cytosol]
   Genes: Limosilactobacillus_mucosae_MAG_01__testmultiplegenomes.RAST.CDS.440 or Limosilactobacillus_mucosae_MAG_01__testmultiplegenomes.RAST.CDS.92 or Limosilactobacillus_mucosae_MAG_01__testmultiplegenomes.RAST.CDS.658

44. L-histidine reversible transport via proton symport
   H+ [extracellular space] + L-histidine [extracellular space] <=> H+ [cytosol] + L-histidine [cytosol]

45. L-isoleucine reversible transport via proton symport
   H+ [extracellular space] + L-isoleucine [extracellular space] <=> H+ [cytosol] + L-isoleucine [cytosol]

46. potassium transport via uniport reversible (facilitated diffusion)
   potassium [extracellular space] <=> potassium [cytosol]

47. Zinc transport out via antiport
   H+ [extracellular space] + potassium [extracellular space] + Zinc [cytosol] <=> H+ [cytosol] + potassium [cytosol] + Zinc [extracellular space]

48. Lactose transport via proton symport
   H+ [extracellular space] + Lactose [extracellular space] <=> H+ [cytosol] + Lactose [cytosol]
   Genes: Limosilactobacillus_mucosae_MAG_01__testmultiplegenomes.RAST.CDS.578

49. L-leucine reversible transport via proton symport
   H+ [extracellular space] + L-leucine [extracellular space] <=> H+ [cytosol] + L-leucine [cytosol]

50. maltose transport via PEP:Pyr PTS
   Maltose [extracellular space] + Phosphoenolpyruvate [cytosol] => Maltose 6-phosphate [cytosol] + Pyruvate [cytosol]
   Genes: Limosilactobacillus_mucosae_MAG_01__testmultiplegenomes.RAST.CDS.355

51. D-mannose transport via PEP:Pyr PTS
   D-Mannose [extracellular space] + Phosphoenolpyruvate [cytosol] => D-Mannose 6-phosphate [cytosol] + Pyruvate [cytosol]
   Genes: Limosilactobacillus_mucosae_MAG_01__testmultiplegenomes.RAST.CDS.355

52. D-methionine transport via ABC system
   ATP [cytosol] + H2O [cytosol] + D-Methionine [extracellular space] => ADP [cytosol] + H+ [cytosol] + D-Methionine [cytosol] + phosphate [cytosol]
   Genes: Limosilactobacillus_mucosae_MAG_01__testmultiplegenomes.RAST.CDS.250 and Limosilactobacillus_mucosae_MAG_01__testmultiplegenomes.RAST.CDS.248

53. L-methionine S-oxide transport via ABC system
   ATP [cytosol] + H2O [cytosol] + L-Methionine Sulfoxide [extracellular space] => ADP [cytosol] + H+ [cytosol] + L-Methionine Sulfoxide [cytosol] + phosphate [cytosol]
   Genes: Limosilactobacillus_mucosae_MAG_01__testmultiplegenomes.RAST.CDS.248 and Limosilactobacillus_mucosae_MAG_01__testmultiplegenomes.RAST.CDS.250

54. L-methionine R-oxide transport via ABC system
   ATP [cytosol] + H2O [cytosol] + L-methionine-R-sulfoxide [extracellular space] => ADP [cytosol] + H+ [cytosol] + L-methionine-R-sulfoxide [cytosol] + phosphate [cytosol]
   Genes: Limosilactobacillus_mucosae_MAG_01__testmultiplegenomes.RAST.CDS.248 and Limosilactobacillus_mucosae_MAG_01__testmultiplegenomes.RAST.CDS.250

55. L-methionine transport via ABC system
   ATP [cytosol] + H2O [cytosol] + L-methionine [extracellular space] => ADP [cytosol] + H+ [cytosol] + L-methionine [cytosol] + phosphate [cytosol]
   Genes: (Limosilactobacillus_mucosae_MAG_01__testmultiplegenomes.RAST.CDS.250 and Limosilactobacillus_mucosae_MAG_01__testmultiplegenomes.RAST.CDS.248) or Limosilactobacillus_mucosae_MAG_01__testmultiplegenomes.RAST.CDS.249

56. mannitol transport via PEP:Pyr PTS
   D-Mannitol [extracellular space] + Phosphoenolpyruvate [cytosol] => D-Mannitol 1-phosphate [cytosol] + Pyruvate [cytosol]
   Genes: Limosilactobacillus_mucosae_MAG_01__testmultiplegenomes.RAST.CDS.355

57. manganese transport in via proton symport
   H+ [extracellular space] + Mn2+ [extracellular space] => H+ [cytosol] + Mn2+ [cytosol]
   Genes: Limosilactobacillus_mucosae_MAG_01__testmultiplegenomes.RAST.CDS.6

58. Uptake of Nicotinic Acid
   Nicotinate [extracellular space] => Nicotinate [cytosol]

59. Sodium Proton Antiporter (H:Na Is 1:1)
   H+ [extracellular space] + Sodium [cytosol] <=> H+ [cytosol] + Sodium [extracellular space]
   Genes: (Limosilactobacillus_mucosae_MAG_01__testmultiplegenomes.RAST.CDS.21 or Limosilactobacillus_mucosae_MAG_01__testmultiplegenomes.RAST.CDS.309) or (Limosilactobacillus_mucosae_MAG_01__testmultiplegenomes.RAST.CDS.309 or Limosilactobacillus_mucosae_MAG_01__testmultiplegenomes.RAST.CDS.21) or Limosilactobacillus_mucosae_MAG_01__testmultiplegenomes.RAST.CDS.709 or Limosilactobacillus_mucosae_MAG_01__testmultiplegenomes.RAST.CDS.292 or Limosilactobacillus_mucosae_MAG_01__testmultiplegenomes.RAST.CDS.293 or Limosilactobacillus_mucosae_MAG_01__testmultiplegenomes.RAST.CDS.291

60. Transport of Ammonium ion
   Ammonium [extracellular space] <=> Ammonium [cytosol]

61. O2 transport in via diffusion
   O2 [extracellular space] => O2 [cytosol]

62. Lead (Pb+2) ABC transporter
   ATP [cytosol] + H2O [cytosol] + Lead [cytosol] => ADP [cytosol] + H+ [cytosol] + Lead [extracellular space] + phosphate [cytosol]
   Genes: Limosilactobacillus_mucosae_MAG_01__testmultiplegenomes.RAST.CDS.658 or Limosilactobacillus_mucosae_MAG_01__testmultiplegenomes.RAST.CDS.92 or Limosilactobacillus_mucosae_MAG_01__testmultiplegenomes.RAST.CDS.440

63. L-phenylalanine reversible transport via proton symport
   H+ [extracellular space] + L-phenylalanine [extracellular space] <=> H+ [cytosol] + L-phenylalanine [cytosol]

64. phosphate transport via ABC system, EC 3.6.3.27
   ATP [cytosol] + H2O [cytosol] + phosphate [extracellular space] => ADP [cytosol] + H+ [cytosol] + 2 phosphate [cytosol]
   Genes: Limosilactobacillus_mucosae_MAG_01__testmultiplegenomes.RAST.CDS.365 or Limosilactobacillus_mucosae_MAG_01__testmultiplegenomes.RAST.CDS.366 or Limosilactobacillus_mucosae_MAG_01__testmultiplegenomes.RAST.CDS.368 or Limosilactobacillus_mucosae_MAG_01__testmultiplegenomes.RAST.CDS.367

65. Pantothenate transport via ECF transporter
   ATP [cytosol] + H2O [cytosol] + (R)-Pantothenate [extracellular space] => ADP [cytosol] + H+ [cytosol] + phosphate [cytosol] + (R)-Pantothenate [cytosol]

66. L-Proline Reversible Transport via Proton Symport
   H+ [extracellular space] + L-proline [extracellular space] <=> H+ [cytosol] + L-proline [cytosol]

67. putrescine transport in via proton symport
   H+ [extracellular space] + Putrescine [extracellular space] => H+ [cytosol] + Putrescine [cytosol]

68. riboflavin transport in via proton symport reversible
   H+ [extracellular space] + Riboflavin [extracellular space] <=> H+ [cytosol] + Riboflavin [cytosol]

69. salicin transport via PEP:Pyr PTS
   Phosphoenolpyruvate [cytosol] + Salicin [extracellular space] => Pyruvate [cytosol] + Salicin 6-phosphate [cytosol]
   Genes: Limosilactobacillus_mucosae_MAG_01__testmultiplegenomes.RAST.CDS.355

70. D sorbitol transport via PEPPyr PTS
   Phosphoenolpyruvate [cytosol] + D-glucitol [extracellular space] => Pyruvate [cytosol] + D-Sorbitol 6-phosphate [cytosol]
   Genes: Limosilactobacillus_mucosae_MAG_01__testmultiplegenomes.RAST.CDS.355

71. L-serine reversible transport via proton symport
   H+ [extracellular space] + L-serine [extracellular space] <=> H+ [cytosol] + L-serine [cytosol]
   Genes: Limosilactobacillus_mucosae_MAG_01__testmultiplegenomes.RAST.CDS.89

72. Siroheme transport via ABC system
   ATP [cytosol] + H2O [cytosol] + Siroheme [extracellular space] => ADP [cytosol] + H+ [cytosol] + phosphate [cytosol] + Siroheme [cytosol]

73. sulfate transport in via proton symport
   H+ [extracellular space] + sulfate [extracellular space] <=> H+ [cytosol] + sulfate [cytosol]

74. spermidine transport via ABC system, EC 3.6.3.31
   ATP [cytosol] + H2O [cytosol] + Spermidine [extracellular space] => ADP [cytosol] + H+ [cytosol] + phosphate [cytosol] + Spermidine [cytosol]

75. Succinate transport via diffusion
   Succinate [cytosol] <=> Succinate [extracellular space]

76. sucrose transport via PEP:Pyr PTS
   Phosphoenolpyruvate [cytosol] + Sucrose [extracellular space] => Pyruvate [cytosol] + Sucrose 6-phosphate [cytosol]
   Genes: Limosilactobacillus_mucosae_MAG_01__testmultiplegenomes.RAST.CDS.54 or Limosilactobacillus_mucosae_MAG_01__testmultiplegenomes.RAST.CDS.54 or Limosilactobacillus_mucosae_MAG_01__testmultiplegenomes.RAST.CDS.355 or Limosilactobacillus_mucosae_MAG_01__testmultiplegenomes.RAST.CDS.54

77. Thymidine Transport in via Proton Symport Reversible
   H+ [extracellular space] + Thymidine [extracellular space] <=> H+ [cytosol] + Thymidine [cytosol]

78. Thiamine Transport in via Proton Antiport
   H+ [cytosol] + Thiamin [extracellular space] <=> H+ [extracellular space] + Thiamin [cytosol]

79. L-threonine reversible transport via proton symport
   H+ [extracellular space] + L-threonine [extracellular space] <=> H+ [cytosol] + L-threonine [cytosol]

80. trehalose transport via PEP:Pyr PTS, EC 2.7.1.69
   Phosphoenolpyruvate [cytosol] + Trehalose [extracellular space] => Pyruvate [cytosol] + alpha,alpha-Trehalose 6-phosphate [cytosol]
   Genes: Limosilactobacillus_mucosae_MAG_01__testmultiplegenomes.RAST.CDS.355

81. L-tryptophan reversible transport via proton symport
   H+ [extracellular space] + L-tryptophan [extracellular space] <=> H+ [cytosol] + L-tryptophan [cytosol]

82. L-tyrosine reversible transport via proton symport
   H+ [extracellular space] + L-tyrosine [extracellular space] <=> H+ [cytosol] + L-tyrosine [cytosol]

83. uracil transport in via proton symport reversible
   H+ [extracellular space] + uracil [extracellular space] <=> H+ [cytosol] + uracil [cytosol]
   Genes: Limosilactobacillus_mucosae_MAG_01__testmultiplegenomes.RAST.CDS.265 or Limosilactobacillus_mucosae_MAG_01__testmultiplegenomes.RAST.CDS.265

84. L-valine reversible transport via proton symport
   H+ [extracellular space] + L-valine [extracellular space] <=> H+ [cytosol] + L-valine [cytosol]

85. D-Xylose Reversible Transport
   aldehydo-D-xylose [extracellular space] <=> aldehydo-D-xylose [cytosol]
   Genes: Limosilactobacillus_mucosae_MAG_01__testmultiplegenomes.RAST.CDS.336 or Limosilactobacillus_mucosae_MAG_01__testmultiplegenomes.RAST.CDS.206

86. Copper transport via ABC system, EC 3.6.3.4
   ATP [cytosol] + Cu2+ [extracellular space] + H2O [cytosol] => ADP [cytosol] + Cu2+ [cytosol] + H+ [cytosol] + phosphate [cytosol]
   Genes: Limosilactobacillus_mucosae_MAG_01__testmultiplegenomes.RAST.CDS.440 or Limosilactobacillus_mucosae_MAG_01__testmultiplegenomes.RAST.CDS.92 or Limosilactobacillus_mucosae_MAG_01__testmultiplegenomes.RAST.CDS.658

87. Copper export via ATPase, EC 3.6.3, 3.6.3.4
   ATP [cytosol] + Cu2+ [cytosol] + H2O [cytosol] => ADP [cytosol] + Cu2+ [extracellular space] + H+ [cytosol] + phosphate [cytosol]
   Genes: Limosilactobacillus_mucosae_MAG_01__testmultiplegenomes.RAST.CDS.92 or Limosilactobacillus_mucosae_MAG_01__testmultiplegenomes.RAST.CDS.658 or Limosilactobacillus_mucosae_MAG_01__testmultiplegenomes.RAST.CDS.440

88. L-lysine reversible transport via proton symport
   H+ [extracellular space] + L-lysine [extracellular space] <=> H+ [cytosol] + L-lysine [cytosol]
   Genes: Limosilactobacillus_mucosae_MAG_01__testmultiplegenomes.RAST.CDS.444

89. L-lysine transport out via proton antiport (cytoplasm to extracellular)
   H+ [extracellular space] + L-lysine [cytosol] => H+ [cytosol] + L-lysine [extracellular space]

90. magnesium transport via ABC system, EC 3.6.3.2
   ATP [cytosol] + H2O [cytosol] + magnesium [extracellular space] => ADP [cytosol] + H+ [cytosol] + magnesium [cytosol] + phosphate [cytosol]

91. magnesium transport in/out via permease (no H+)
   magnesium [cytosol] <=> magnesium [extracellular space]
   Genes: Limosilactobacillus_mucosae_MAG_01__testmultiplegenomes.RAST.CDS.26

Subsystem: Transport, extracellular